Pathway: Arginine biosynthesis - Rheinheimera sp. F8
KEGG pathway rhei00220
Organism: Rheinheimera sp. F8 (Prokaryotes > Bacteria > other Gammaproteobacteria > Rheinheimera)
The steps and any description are KEGG's general ones. This genome's genes are matched to them by orthology.
Class: Metabolism > Amino acid metabolism

[Arginine biosynthesis, ornithine => arginine (module M00844, complete in this genome)]
1) Carbamoyl phosphate + L-Ornithine => L-Citrulline. Carbamoyl phosphate + L-Ornithine <=> Orthophosphate + L-Citrulline (R01398, EC 2.1.3.3). Catalysed by ornithine carbamoyltransferase: ATY27_07190, ATY27_17670.
2) L-Citrulline + L-Aspartate => N-(L-Arginino)succinate. ATP + L-Citrulline + L-Aspartate <=> AMP + Diphosphate + N-(L-Arginino)succinate (R01954, EC 6.3.4.5). Catalysed by argininosuccinate synthase: ATY27_07195, ATY27_17665.
3) N-(L-Arginino)succinate => L-Arginine + Fumarate. N-(L-Arginino)succinate <=> Fumarate + L-Arginine (R01086, EC 4.3.2.1). Catalysed by argininosuccinate lyase: ATY27_07200, ATY27_17660.

[Arginine biosynthesis, glutamate => acetylcitrulline => arginine (module M00845, partly present)]
1) L-Glutamate => N-Acetyl-L-glutamate. Acetyl-CoA + L-Glutamate <=> CoA + N-Acetyl-L-glutamate (R00259, EC 2.3.1.1). Catalysed by amino-acid N-acetyltransferase: ATY27_07535.
2) N-Acetyl-L-glutamate => N-Acetyl-L-glutamate 5-phosphate. ATP + N-Acetyl-L-glutamate <=> ADP + N-Acetyl-L-glutamate 5-phosphate (R02649, EC 2.7.2.8). Catalysed by acetylglutamate kinase: ATY27_07185, ATY27_17675.
3) N-Acetyl-L-glutamate 5-phosphate => N-Acetyl-L-glutamate 5-semialdehyde. N-Acetyl-L-glutamate 5-semialdehyde + Orthophosphate + NADP+ <=> N-Acetyl-L-glutamate 5-phosphate + NADPH + H+ (R03443, EC 1.2.1.38). Catalysed by N-acetyl-gamma-glutamyl-phosphate reductase: ATY27_07180, ATY27_17680.
4) N-Acetyl-L-glutamate 5-semialdehyde => N-Acetylornithine. N-Acetylornithine + 2-Oxoglutarate <=> N-Acetyl-L-glutamate 5-semialdehyde + L-Glutamate (R02283, EC 2.6.1.11). Catalysed by acetylornithine/N-succinyldiaminopimelate aminotransferase: ATY27_14615, ATY27_16890.
5) N-Acetylornithine + Carbamoyl phosphate => N-Acetyl-L-citrulline. Reaction R07245. No gene is listed for this step.
6) N-Acetyl-L-citrulline => L-Citrulline. Reaction R09107. No gene is listed for this step.
7) L-Citrulline + L-Aspartate => N-(L-Arginino)succinate. Reaction R01954 (ATY27_07195, ATY27_17665), as in step 2 of module M00844.
8) N-(L-Arginino)succinate => L-Arginine + Fumarate. Reaction R01086 (ATY27_07200, ATY27_17660), as in step 3 of module M00844.

[Ornithine-ammonia cycle (module M00978, partly present)]
1) Ammonia => L-Glutamine. ATP + L-Glutamate + Ammonia <=> ADP + Orthophosphate + L-Glutamine (R00253, EC 6.3.1.2). Catalysed by glutamine synthetase: glnA (ATY27_07015), glnA (ATY27_17845).
2) L-Glutamine => Carbamoyl phosphate. 2 ATP + L-Glutamine + HCO3- + H2O <=> 2 ADP + Orthophosphate + L-Glutamate + Carbamoyl phosphate (R00575, EC 6.3.5.5). Catalysed by carbamoyl-phosphate synthase large subunit: carB (ATY27_10500), carB (ATY27_19155); carbamoyl-phosphate synthase small subunit: ATY27_10495, ATY27_19160.
3) Carbamoyl phosphate => L-Citrulline. Reaction R01398 (ATY27_07190, ATY27_17670), as in step 1 of module M00844.
4) L-Citrulline => N-(L-Arginino)succinate. Reaction R01954 (ATY27_07195, ATY27_17665), as in step 2 of module M00844.
5) N-(L-Arginino)succinate => L-Arginine. Reaction R01086 (ATY27_07200, ATY27_17660), as in step 3 of module M00844.
6) L-Arginine => CO2 + Ammonia. Reaction R13308. No gene is listed for this step.

[Further reactions]
  L-Glutamate <=> Ammonia. L-Glutamate + NAD+ + H2O <=> 2-Oxoglutarate + Ammonia + NADH + H+ (R00243, EC 1.4.1.2). Catalysed by glutamate dehydrogenase: ATY27_15190.
  L-Glutamine => Ammonia. L-Glutamine + H2O <=> L-Glutamate + Ammonia (R00256, EC 6.3.5.5). Catalysed by carbamoyl-phosphate synthase large subunit: carB; carbamoyl-phosphate synthase small subunit: ATY27_10495, ATY27_19160.
  2-Oxoglutarate => L-Glutamate. L-Alanine + 2-Oxoglutarate <=> Pyruvate + L-Glutamate (R00258, EC 2.6.1.2). Catalysed by alanine-synthesizing transaminase: ATY27_15795.
  2-Oxoglutarate => L-Glutamate. L-Aspartate + 2-Oxoglutarate <=> Oxaloacetate + L-Glutamate (R00355, EC 2.6.1.1). Catalysed by aspartate aminotransferase: ATY27_01830.

[Compounds on the reference map, across all species]
CO2; Ammonia; L-Glutamate; 2-Oxoglutarate; L-Aspartate; L-Arginine; L-Glutamine; L-Ornithine; Urea; Fumarate; Carbamoyl phosphate; L-Citrulline; N-Acetylornithine; N-Acetyl-L-glutamate; Urea-1-carboxylate; N-Acetyl-L-glutamate 5-semialdehyde; N-(L-Arginino)succinate; N-Acetyl-L-glutamate 5-phosphate; N-Acetyl-L-citrulline; LysW-L-glutamate; LysW-L-glutamyl 5-phosphate; LysW-L-glutamate 5-semialdehyde; LysW-L-ornithine

[Modules complete in this genome]
  Arginine biosynthesis, ornithine => arginine (M00844)

[Related pathways]
  Citrate cycle (TCA cycle); Pyrimidine metabolism; Alanine, aspartate and glutamate metabolism; Arginine and proline metabolism; D-Amino acid metabolism; Nitrogen metabolism
